One subsystem of Path2Models BMID000000140412, a genome-scale metabolic model of Escherichia coli O7:K1 (strain IAI39 / ExPEC): 22 reactions and 47 genes.
The model assigns no subsystems; reactions are grouped by the KEGG pathway of their KEGG reaction, so a group may be only a fragment of its pathway. Arrows are two-way because the pipeline did not curate directions.

1. pyruvate:pyruvate acetaldehydetransferase (decarboxylating), EC 2.2.1.6, 4.1.3.18
   H(+) + 2 pyruvate <-> CO(2) + 2-acetyllactate  (intracellular)
   Genes: ECIAI39_0081 or ECIAI39_0082 or ECIAI39_3017 or ECIAI39_3018 or ECIAI39_4272 or ECIAI39_4273 or MetaCyc_GJ8I_88_MONOMER or MetaCyc_GJ8I_89_MONOMER or MetaCyc_GJ8I_3124_MONOMER or MetaCyc_GJ8I_3125_MONOMER or MetaCyc_GJ8I_4419_MONOMER or MetaCyc_GJ8I_4420_MONOMER
   KEGG R00006, R00226

2. 2,3-Dihydroxy-3-methylbutanoate:NADP+ oxidoreductase (isomerizing), EC 1.1.1.86
   H(+) + 2-acetyllactate + NADPH <-> NADP(+) + 2,3-dihydroxy-3-methylbutanoate  (intracellular)
   Genes: ECIAI39_3012 or MetaCyc_GJ8I_3119_MONOMER
   KEGG R03051, R04439

3. 2,3-Dihydroxy-3-methylbutanoate hydro-lyase, EC 4.2.1.9
   2,3-dihydroxy-3-methylbutanoate <-> H2O + 3-methyl-2-oxobutanoate  (intracellular)
   Genes: ECIAI39_3015 or MetaCyc_GJ8I_3122_MONOMER
   KEGG R01209, R04441

4. L-Valine:2-oxoglutarate aminotransferase, EC 2.6.1.42, 2.6.1.6
   3-methyl-2-oxobutanoate + L-glutamate <-> L-valine zwitterion + 2-oxoglutarate  (intracellular)
   Genes: ECIAI39_3016 or ECIAI39_2437 or ECIAI39_4084 or MetaCyc_GJ8I_3123_MONOMER
   KEGG R01214

5. 5,10-Methylenetetrahydrofolate:3-methyl-2-oxobutanoate hydroxymethyltransferase, EC 2.1.2.11
   (6R)-5,10-methylenetetrahydrofolate + H2O + 3-methyl-2-oxobutanoate <-> (6S)-5,6,7,8-tetrahydrofolate + 2-dehydropantoate  (intracellular)
   Genes: ECIAI39_0135 or MetaCyc_GJ8I_142_MONOMER
   KEGG R01226

6. (R)-Pantoate:NADP+ 2-oxidoreductase, EC 1.1.1.169
   H(+) + NADPH + 2-dehydropantoate <-> NADP(+) + (R)-pantoate  (intracellular)
   Genes: ECIAI39_0251 or MetaCyc_GJ8I_261_MONOMER
   KEGG R02472

7. (R)-Pantoate:beta-alanine ligase (AMP-forming), EC 6.3.2.1
   H(+) + diphosphate(3-) + AMP + (R)-pantothenate <-> beta-alanine zwitterion + ATP + (R)-pantoate  (intracellular)
   Genes: ECIAI39_0134 or MetaCyc_GJ8I_141_MONOMER
   KEGG R02473

8. L-aspartate 1-carboxy-lyase (beta-alanine-forming), EC 4.1.1.11, 4.1.1.15
   H(+) + L-aspartate(1-) <-> CO(2) + beta-alanine zwitterion  (intracellular)
   Genes: ECIAI39_1758 or ECIAI39_4020 or ECIAI39_0131 or MetaCyc_GJ8I_139_MONOMER
   KEGG R00489

9. Pantothenate amidohydrolase, EC 3.5.1.22
   H2O + (R)-pantothenate <-> beta-alanine zwitterion + (R)-pantoate  (intracellular)
   Genes: ECIAI39_0134
   KEGG R02474

10. N-[(R)-4'-Phosphopantothenoyl]-L-cysteine carboxy-lyase, EC 4.1.1.36
   H(+) + N-[(R)-4-phosphonatopantothenoyl]-L-cysteinate <-> CO(2) + D-pantetheine 4'-phosphate  (intracellular)
   Genes: ECIAI39_4157 or MetaCyc_GJ8I_4304_MONOMER
   KEGG R03269

11. [Acyl-carrier-protein] 4'-pantetheine-phosphohydrolase, EC 3.1.4.14
   H2O + holo-[acyl-carrier protein] <-> apo-[acyl-carrier protein] + D-pantetheine 4'-phosphate  (intracellular)
   Genes: ECIAI39_0277 or MetaCyc_GJ8I_287_MONOMER or MetaCyc_GJ8I_1787_MONOMER
   KEGG R01623

12. CoA:apo-[acyl-carrier-protein] pantetheinephosphotransferase, EC 2.7.8.-, 2.7.8.7
   CoA + apo-[acyl-carrier protein] <-> adenosine 3',5'-bisphosphate + holo-[acyl-carrier protein]  (intracellular)
   Genes: ECIAI39_2768 or ECIAI39_3956 or MetaCyc_GJ8I_2857_MONOMER or MetaCyc_GJ8I_4104_MONOMER
   KEGG R01625

13. ATP:pantothenate 4'-phosphotransferase, EC 2.7.1.33, 2.7.1.34
   H(+) + D-pantetheine 4'-phosphate + ADP <-> pantetheine + ATP  (intracellular)
   Genes: ECIAI39_4363
   KEGG R02971

14. ATP:pantetheine-4'-phosphate adenylyltransferase, EC 2.7.7.3
   H(+) + ATP + D-pantetheine 4'-phosphate <-> diphosphate(3-) + 3'-dephospho-CoA(2-)  (intracellular)
   Genes: ECIAI39_4152 or MetaCyc_GJ8I_4299_MONOMER
   KEGG R03035

15. ATP:dephospho-CoA 3'-phosphotransferase, EC 2.7.1.24
   H(+) + CoA + ADP <-> ATP + 3'-dephospho-CoA(2-)  (intracellular)
   Genes: ECIAI39_0104 or MetaCyc_GJ8I_111_MONOMER
   KEGG R00130

16. Dephospho-CoA nucleotidohydrolase, EC 3.6.1.9
   H2O + 3'-dephospho-CoA(2-) <-> 2 H(+) + AMP + D-pantetheine 4'-phosphate  (intracellular)
   Genes: ECIAI39_4152
   KEGG R03036

17. (R)-4'-Phosphopantothenate:L-cysteine ligase, EC 6.3.2.5
   H(+) + diphosphate(3-) + AMP + N-[(R)-4-phosphonatopantothenoyl]-L-cysteinate <-> ATP + (R)-4'-phosphopantothenate + L-cysteine zwitterion  (intracellular)
   Genes: ECIAI39_4157
   KEGG R04230

18. (R)-4'-Phosphopantothenate:L-cysteine ligase, EC 6.3.2.5
   (R)-4'-phosphopantothenate + L-cysteine zwitterion + CTP(3-) <-> H(+) + diphosphate(3-) + CMP + N-[(R)-4-phosphonatopantothenoyl]-L-cysteinate  (intracellular)
   Genes: ECIAI39_4157 or MetaCyc_GJ8I_4304_MONOMER
   KEGG R04231

19. ATP:pantothenate 4'-phosphotransferase, EC 2.7.1.33
   H(+) + N-[(R)-4-phosphonatopantothenoyl]-L-cysteinate + ADP <-> ATP + N-[(R)-pantothenoyl]-L-cysteinate  (intracellular)
   Genes: ECIAI39_4363
   KEGG R04391

20. ATP:pantothenate 4'-phosphotransferase, EC 2.7.1.33
   H(+) + (R)-4'-phosphopantothenate + ADP <-> ATP + (R)-pantothenate  (intracellular)
   Genes: ECIAI39_4363 or MetaCyc_GJ8I_4517_MONOMER
   KEGG R03018

21. 5,6-Dihydrouracil:NAD+ oxidoreductase, EC 1.3.1.1
   H(+) + NADH(2-) + uracil <-> 5,6-dihydrouracil + NAD(+)  (intracellular)
   Genes: MetaCyc_GJ8I_2359_MONOMER
   KEGG R00977

22. 5,6-Dihydrouracil amidohydrolase, EC 3.5.2.2
   H2O + 5,6-dihydrouracil <-> H(+) + N-carbamoyl-beta-alaninate  (intracellular)
   Genes: ECIAI39_3288
   KEGG R02269

Genes: ECIAI39_3288, ECIAI39_3016, ECIAI39_2437, ECIAI39_4084, MetaCyc_GJ8I_3123_MONOMER, ECIAI39_3015, MetaCyc_GJ8I_3122_MONOMER, ECIAI39_0081, ECIAI39_0082, ECIAI39_3017, ECIAI39_3018, ECIAI39_4272, ECIAI39_4273, MetaCyc_GJ8I_88_MONOMER, MetaCyc_GJ8I_89_MONOMER, MetaCyc_GJ8I_3124_MONOMER, MetaCyc_GJ8I_3125_MONOMER, MetaCyc_GJ8I_4419_MONOMER, MetaCyc_GJ8I_4420_MONOMER, ECIAI39_0134, MetaCyc_GJ8I_141_MONOMER, ECIAI39_1758, ECIAI39_4020, ECIAI39_0131, MetaCyc_GJ8I_139_MONOMER, ECIAI39_0104, MetaCyc_GJ8I_111_MONOMER, ECIAI39_2768, ECIAI39_3956, MetaCyc_GJ8I_2857_MONOMER, MetaCyc_GJ8I_4104_MONOMER, ECIAI39_0277, MetaCyc_GJ8I_287_MONOMER, MetaCyc_GJ8I_1787_MONOMER, ECIAI39_4363, ECIAI39_4157, MetaCyc_GJ8I_4304_MONOMER, MetaCyc_GJ8I_4517_MONOMER, ECIAI39_0251, MetaCyc_GJ8I_261_MONOMER, ECIAI39_0135, MetaCyc_GJ8I_142_MONOMER, ECIAI39_3012, MetaCyc_GJ8I_3119_MONOMER, ECIAI39_4152, MetaCyc_GJ8I_4299_MONOMER, MetaCyc_GJ8I_2359_MONOMER

Subsystem: Pantothenate and CoA biosynthesis